One subsystem of workspaceWorkingMsiModel25Aug (franciscozorrilla/Chalmers-iGEM2018), a genome-scale metabolic model of an organism or community that the file does not name: 2 reactions.

1. P28 formation
   3 Ala-tRNA(Ala) + 6 Asp-tRNA(Asp) + 111 ATP + Gln-tRNA(Gln) + 3 Gly-tRNA(Gly) + 111 H2O + 3 Leu-tRNA(Leu) + 2 Lys-tRNA(Lys) + 2 Met-tRNA(Met) + Pro-tRNA(Pro) + 2 Ser-tRNA(Ser) + 2 Thr-tRNA(Thr) + Tyr-tRNA(Tyr) + 2 Val-tRNA(Val) => 111 ADP + 111 H+ + 111 phosphate + 3 tRNA(Ala) + 6 tRNA(Asp) + tRNA(Gln) + 3 tRNA(Gly) + 3 tRNA(Leu) + 2 tRNA(Lys) + 2 tRNA(Met) + tRNA(Pro) + 2 tRNA(Ser) + 2 tRNA(Thr) + tRNA(Tyr) + 2 tRNA(Val) + P28  (system)

Boundary reactions, system, leaves the system: P28.

Subsystem: P28